1631871.0 (lanl/friendlyNets): Fructose and mannose metabolism
Organism: Weissella thailandensis
3 reactions and 3 genes.
The model file names no subsystems; reactions are grouped by the subsystem or pathway that their identifiers have in BiGG, VMH, KEGG or MetaCyc, so a group may be only a fragment of its pathway.

reaction | equation | compartment | EC | gene rule | PMID
Protein-N(pai)-phosphohistidine:sugar N(pai)-phosphotransferase | L-Sorbose + Protein N-pros-phosphohistidine <-> L-Sorbose 1P + Protein histidine | cytosol | 2.7.1.69 | WP_075269262.1 | -
D-Fructose 1-phosphate D-glyceraldehyde-3-phosphate-lyase | D-fructose-1-phosphate <-> D-Glyceraldehyde + Glycerone-phosphate | cytosol | 4.1.2.13 | WP_075268947.1 | -
D-Glucitol:NAD+ 2-oxidoreductase | Sorbitol + NAD <-> NADH + H+ + D-Fructose | cytosol | 1.1.1.124, 1.1.1.138, 1.1.1.14 | WP_075269794.1 | -